Inorganic Ion Transport and Metabolism in an organism or community that the file does not name
Subsystem of bin12.fa_assembly.RAST.mdl (vicru93/Community-scale-metabolic-modelling-in-AD), a genome-scale metabolic model of an organism or community that the file does not name. It holds 6 reactions and 1 gene.
The model file names no subsystems; reactions are grouped by the subsystem or pathway that their identifiers have in BiGG, VMH, KEGG or MetaCyc, so a group may be only a fragment of its pathway.

1. Cadmium-translocating P-type ATPase, EC 3.6.3.46, 3.6.3.3
   H2O [cytosol] + ATP [cytosol] + Cd2+ [cytosol] → ADP [cytosol] + Phosphate [cytosol] + H+ [cytosol] + Cd2+ [extracellular space]
   Genes: bin12.fa_assembly.RAST.CDS.337

2. Copper-transporting ATPase, EC 3.6.3.-, 3.6.3.4
   H2O [cytosol] + ATP [cytosol] + Cu2+ [cytosol] → ADP [cytosol] + Phosphate [cytosol] + Cu2+ [extracellular space] + H+ [cytosol]
   Genes: bin12.fa_assembly.RAST.CDS.337

3. Mercury (Hg+2) ABC transporter (periplasm)
   H2O [cytosol] + ATP [cytosol] + Hg2+ [cytosol] → ADP [cytosol] + Phosphate [cytosol] + H+ [cytosol] + Hg2+ [extracellular space]
   Genes: bin12.fa_assembly.RAST.CDS.337

4. ATP phosphohydrolase (ferric-ion-transporting), EC 3.6.3.30
   H2O [cytosol] + ATP [cytosol] + fe3 [extracellular space] → ADP [cytosol] + Phosphate [cytosol] + H+ [cytosol] + fe3 [cytosol]

5. enterobactin Fe(III) binding (spontaneous)
   Enterobactin + fe3 ⇌ Fe-enterochlin  (extracellular space)

6. Chloride/proton antiport
   H+ [cytosol] + 2 Cl- [extracellular space] → H+ [extracellular space] + 2 Cl- [cytosol]